Terpenoid backbone biosynthesis in an organism or community that the file does not name
Subsystem of MEint283 (joshamilton/Hamilton_acI_2017), a genome-scale metabolic model of an organism or community that the file does not name. It holds 5 reactions and 4 genes.
The model file names no subsystems; reactions are grouped by the subsystem or pathway that their identifiers have in BiGG, VMH, KEGG or MetaCyc, so a group may be only a fragment of its pathway.

reaction | equation | compartment | EC | gene rule | PMID
ATP: 4-(Cytidine 5'-diphospho)-2-C-methyl-D-erythritol | 4--cytidine5-diphospho-2-C-methyl-D-erythritol <=> 2-phospho-4--cytidine5-diphospho-2-C-methyl-D-erythritol | cytosol | 2.7.1.148 | MEint283_CDS_1054 | -
1-Deoxy-D-xylulose-5-phosphate isomeroreductase | 2-C-methyl-D-erythritol4-phosphate <=> 1-deoxy-D-xylulose5-phosphate | cytosol | 1.1.1.267 | MEint283_CDS_1352 | -
Dimethylallyl-diphosphate:isopentenyl-diphosphate | Isopentenyldiphosphate + DMAPP => Geranyldiphosphate | cytosol | 2.5.1.1 | unknown genes and MEint283_CDS_826 and unknown gene | -
Geranyl-diphosphate:isopentenyl-diphosphate geranyltrans-transferase | Isopentenyldiphosphate + Geranyldiphosphate => Farnesyldiphosphate | cytosol | 2.5.1.10 | MEint283_CDS_1267 or unknown genes and MEint283_CDS_826 and unknown gene) | -
trans,trans-Farnesyl-diphosphate:isopentenyl-diphosphate | Isopentenyldiphosphate + Farnesyldiphosphate => Geranylgeranyl diphosphate | cytosol | 2.5.1.29 | MEint283_CDS_1267 or MEint283_CDS_826 | -